Reactions with no subsystem in Lactobacillus sp. HMSC068B07 (part 1 of 2)
Subsystem of Lactobacillus sp. HMSC068B07 (Tjmoutinho/Lactobacillus), a genome-scale metabolic model of Lactobacillus sp. HMSC068B07. It holds 300 reactions and 223 genes.

1. N-Acyl-L-aspartate amidohydrolase, EC 3.5.1.15
   H2O + N-Acyl-L-aspartate <-> L-Aspartate + Carboxylic acid  (cytosol)
   Genes: 1715120_._3_._peg_._1040

2. aminopeptidase, EC 3.4.13.18
   H2O + gly-asp-L <-> Glycine + L-Aspartate  (cytosol)
   Genes: 1715120_._3_._peg_._2984 or (1715120_._3_._peg_._196 or 1715120_._3_._peg_._706)

3. Gly-Phe aminopeptidase, EC 3.4.11.2
   H2O + Gly-Phe <-> Glycine + L-Phenylalanine  (cytosol)
   Genes: 1715120_._3_._peg_._2984 or (1715120_._3_._peg_._196 or 1715120_._3_._peg_._706)

4. aminopeptidase, EC 3.4.13.18
   H2O + L-alanylglycine <-> Glycine + L-Alanine  (cytosol)
   Genes: 1715120_._3_._peg_._2984 or (1715120_._3_._peg_._196 or 1715120_._3_._peg_._706)

5. Gly-Try aminopeptidase, EC 3.4.11.2
   H2O + Gly-Tyr <-> Glycine + L-Tyrosine  (cytosol)
   Genes: 1715120_._3_._peg_._2984 or (1715120_._3_._peg_._196 or 1715120_._3_._peg_._706)

6. aminopeptidase, EC 3.4.13.18
   H2O + Gly-Gln <-> Glycine + L-Glutamine  (cytosol)
   Genes: 1715120_._3_._peg_._2984 or (1715120_._3_._peg_._196 or 1715120_._3_._peg_._706)

7. Gly-Cys aminopeptidase, EC 3.4.11.2
   H2O + Gly-Cys <-> Glycine + L-Cysteine  (cytosol)
   Genes: 1715120_._3_._peg_._2984 or (1715120_._3_._peg_._196 or 1715120_._3_._peg_._706)

8. methionyl aminopeptidase
   H2O + gly-glu-L <-> L-Glutamate + Glycine  (cytosol)
   Genes: 1715120_._3_._peg_._2984 or (1715120_._3_._peg_._196 or 1715120_._3_._peg_._706)

9. 10-Formyltetrahydrofolate:L-glutamate ligase (ADP-forming), EC 6.3.2.12, 6.3.2.17
   ATP + L-Glutamate + 10-Formyltetrahydrofolate -> ADP + Phosphate + H+ + 10-Formyl-THF-L-glutamate  (cytosol)
   Genes: 1715120_._3_._peg_._632 and 1715120_._3_._peg_._632

10. methionyl aminopeptidase
   H2O + ala-L-glu-L <-> L-Glutamate + L-Alanine  (cytosol)
   Genes: 1715120_._3_._peg_._2984 or (1715120_._3_._peg_._196 or 1715120_._3_._peg_._706)

11. 4-Hydroxy-L-glutamate:2-oxoglutarate aminotransferase, EC 2.6.1.23
   2-Oxoglutarate + 4-Hydroxy-L-glutamate <-> L-Glutamate + 4-Hydroxy-2-oxoglutarate  (cytosol)
   Genes: 1715120_._3_._peg_._195 or 1715120_._3_._peg_._2525

12. ATP:L-glutamate 1-phosphotransferase, EC 2.7.2.13
   ATP + L-Glutamate + H+ <-> ADP + L-Glutamyl 1-phosphate  (cytosol)
   Genes: 1715120_._3_._peg_._2841

13. GramPositiveBiomass auto biomass
   41.2914 ATP + 0.00793966 NAD + 0.00793966 NADP + 0.00793966 CoA + 0.00793966 FAD + 0.00793966 Pyridoxal phosphate + 0.00793966 S-Adenosyl-L-methionine + 0.261005 L-Glutamate + 0.00793966 Heme + 0.00793966 Mn2+ + 0.409331 Glycine + 0.00793966 Zn2+ + 0.267561 L-Alanine + 0.0424026 GTP + 0.323695 L-Lysine + 0.148326 L-Aspartate + 0.00793966 GSH + 0.00793966 Sulfate + 0.193398 L-Arginine + 0.0261242 CTP + 0.261005 L-Glutamine + 0.216753 L-Serine + 0.00793966 TPP + 0.00793966 Cu2+ + 0.113498 L-Methionine + 0.0282247 UTP + 0.00793966 Ca2+ + 0.0544956 L-Tryptophan + 0.176189 L-Phenylalanine + 41.257 H+ + 0.11104 L-Tyrosine + 0.056954 L-Cysteine + 0.00793966 Tetrahydrofolate + 0.00793966 Cl- + 0.34746 L-Leucine + 0.0143751 dATP + 0.00793966 Putrescine + 0.0819482 L-Histidine + 0.161028 L-Proline + 0.148326 L-Asparagine + 0.00793966 Co2+ + 0.307716 L-Valine + 0.186842 L-Threonine + 0.00793966 Calomide + 0.00793966 10-Formyltetrahydrofolate + 0.00793966 K+ + 0.00793966 Riboflavin + 0.0124993 dGTP + 0.00793966 Mg + 0.00793966 Spermidine + 0.270429 L-Isoleucine + 0.00793966 5-Methyltetrahydrofolate + 0.0124993 dCTP + 0.0143751 TTP + 0.00793966 Siroheme + 0.00180606 Bactoprenyl diphosphate + 0.00793966 Fe2+ + 0.00793966 fe3 + 0.00180606 tcam + 0.00793966 ACP + 0.00793966 2-Demethylmenaquinone 8 + 0.00793966 Menaquinone 8 + 0.00858713 phosphatidylethanolamine dioctadecanoyl + 0.00858713 Phosphatidylglycerol dioctadecanoyl + 0.00793966 Ubiquinone-8 + 0.00180606 Peptidoglycan polymer (n subunits) + 0.00180606 glycerol teichoic acid (n=45), linked, unsubstituted + 0.00180606 glycerol teichoic acid (n=45), linked, D-ala substituted + 0.00180606 glycerol teichoic acid (n=45), linked, glucose substituted + 0.00858713 Diisoheptadecanoylphosphatidylethanolamine + 0.00858713 Dianteisoheptadecanoylphosphatidylethanolamine + 0.00858713 Diisoheptadecanoylphosphatidylglycerol + 0.00858713 Dianteisoheptadecanoylphosphatidylglycerol + 0.00180606 Stearoyllipoteichoic acid (n=24), linked, unsubstituted + 0.00180606 Isoheptadecanoyllipoteichoic acid (n=24), linked, unsubstituted + 0.00180606 Anteisoheptadecanoyllipoteichoic acid (n=24), linked, unsubstituted + 0.00180606 Stearoyllipoteichoic acid (n=24), linked, glucose substituted + 0.00180606 Isoheptadecanoyllipoteichoic acid (n=24), linked, glucose substituted + 0.00180606 Anteisoheptadecanoyllipoteichoic acid (n=24), linked, glucose substituted + 0.00180606 Stearoyllipoteichoic acid (n=24), linked, N-acetyl-D-glucosamine + 0.00180606 Isoheptadecanoyllipoteichoic acid (n=24), linked, N-acetyl-D-glucosamine + 0.00180606 Anteisoheptadecanoyllipoteichoic acid (n=24), linked, N-acetyl-D-glucosamine + 0.00180606 Stearoyllipoteichoic acid (n=24), linked, D-alanine substituted + 0.00180606 Isoheptadecanoyllipoteichoic acid (n=24), linked, D-alanine substituted + 0.00180606 Anteisoheptadecanoyllipoteichoic acid (n=24), linked, D-alanine substituted + 0.00858713 Stearoylcardiolipin (B. subtilis) + 0.00858713 Isoheptadecanoylcardiolipin (B. subtilis) + 0.00858713 Anteisoheptadecanoylcardiolipin (B. subtilis) + Protein biosynthesis + DNA replication + RNA transcription -> 45.354 H2O + 41.257 ADP + 41.2491 Phosphate + 0.184895 PPi + 0.00793966 Dimethylbenzimidazole + 0.00793966 Cobinamide + Biomass + 0.00793966 apo-ACP + 0.00722423 Peptidoglycan polymer (n-1 subunits)  (cytosol)

14. Peptidoglycan subunit synthesis
   Undecaprenyl-diphospho-N-acetylmuramoyl--N-acetylglucosamine-L-ala-D-glu-meso-2-6-diaminopimeloyl-D-ala-D-ala + Peptidoglycan polymer (n-1 subunits) <-> Bactoprenyl diphosphate + Peptidoglycan polymer (n subunits)  (cytosol)
   Genes: 1715120_._3_._peg_._2035 or 1715120_._3_._peg_._2530 or 1715120_._3_._peg_._2750

15. Teichoic acid (glucose substituted) export, EC 3.6.3.40
   Prenol-45n teichoic acid-glucose substituted + Peptidoglycan polymer (n-1 subunits) -> H+ + Undecaprenylphosphate + glycerol teichoic acid (n=45), linked, glucose substituted  (cytosol)

16. Teichoic acid (D-alanine substituted) export, EC 3.6.3.40
   Prenol-45n teichoic acid-alanine substituted + Peptidoglycan polymer (n-1 subunits) -> H+ + Undecaprenylphosphate + glycerol teichoic acid (n=45), linked, D-ala substituted  (cytosol)

17. Teichoic acid (unsubstituted) export, EC 3.6.3.40
   Prenol-45n teichoic acid + Peptidoglycan polymer (n-1 subunits) -> H+ + Undecaprenylphosphate + glycerol teichoic acid (n=45), linked, unsubstituted  (cytosol)

18. methionyl aminopeptidase
   H2O + ala-L-Thr-L <-> L-Alanine + L-Threonine  (cytosol)
   Genes: 1715120_._3_._peg_._2984 or (1715120_._3_._peg_._196 or 1715120_._3_._peg_._706)

19. aminopeptidase, EC 3.4.13.18
   H2O + Ala-Gln <-> L-Alanine + L-Glutamine  (cytosol)
   Genes: 1715120_._3_._peg_._2984 or (1715120_._3_._peg_._196 or 1715120_._3_._peg_._706)

20. aminopeptidase, EC 3.4.13.18
   H2O + ala-L-asp-L <-> L-Alanine + L-Aspartate  (cytosol)
   Genes: 1715120_._3_._peg_._2984 or (1715120_._3_._peg_._196 or 1715120_._3_._peg_._706)

21. aminopeptidase, EC 3.4.13.18
   H2O + Ala-His <-> L-Alanine + L-Histidine  (cytosol)
   Genes: 1715120_._3_._peg_._2984 or (1715120_._3_._peg_._196 or 1715120_._3_._peg_._706)

22. methionyl aminopeptidase
   H2O + H+ + met-L-ala-L <-> L-Alanine + L-Methionine  (cytosol)
   Genes: 1715120_._3_._peg_._2984 or (1715120_._3_._peg_._196 or 1715120_._3_._peg_._706)

23. aminopeptidase, EC 3.4.13.18
   H2O + Gly-Met <-> Glycine + L-Methionine  (cytosol)
   Genes: 1715120_._3_._peg_._2984 or (1715120_._3_._peg_._196 or 1715120_._3_._peg_._706)

24. Gly-Leu aminopeptidase, EC 3.4.11.2
   H2O + Gly-Leu <-> Glycine + L-Leucine  (cytosol)
   Genes: 1715120_._3_._peg_._2984 or (1715120_._3_._peg_._196 or 1715120_._3_._peg_._706)

25. Glycodeoxycholate amidohydrolase, EC 3.5.1.24
   H2O + Glycodeoxycholate <-> Glycine + Deoxycholate  (cytosol)
   Genes: 1715120_._3_._peg_._3005

26. methionyl aminopeptidase
   H2O + gly-asn-L <-> Glycine + L-Asparagine  (cytosol)
   Genes: 1715120_._3_._peg_._2984 or (1715120_._3_._peg_._196 or 1715120_._3_._peg_._706)

27. Taurodeoxycholate amidohydrolase, EC 3.5.1.24
   H2O + Taurodeoxycholate <-> Taurine + Deoxycholate  (cytosol)
   Genes: 1715120_._3_._peg_._3005

28. N(alpha)-Benzyloxycarbonyl-L-leucine urethanehydrolase, EC 3.5.1.64
   H2O + H+ + N(alpha)-Benzyloxycarbonyl-L-leucine <-> CO2 + L-Leucine + Phenylcarbinol  (cytosol)
   Genes: 1715120_._3_._peg_._2463

29. L-Histidinol:NAD+ oxidoreductase, EC 1.1.1.23
   H2O + 2 NAD + L-Histidinol <-> 2 NADH + 3 H+ + L-Histidine  (cytosol)
   Genes: 1715120_._3_._peg_._2572

30. thiazole phosphate synthesis
   ATP + L-Tyrosine + L-Cysteine + 1-deoxy-D-xylulose5-phosphate -> H2O + CO2 + PPi + AMP + L-Alanine + 2 H+ + 4-Methyl-5--2-phosphoethyl-thiazole + 4-Hydroxy-benzylalcohol  (cytosol)
   Genes: 1715120_._3_._peg_._1840

31. O-Acylcarnitine acylhydrolase, EC 3.1.1.28
   H2O + O-Acylcarnitine <-> Carboxylic acid + H+ + Carnitine  (cytosol)
   Genes: 1715120_._3_._peg_._2779

32. Acyl-CoA hydrolase, EC 3.1.2.18, 3.1.2.19, 3.1.2.20
   H2O + Acyl-CoA <-> CoA + Carboxylic acid + 2 H+  (cytosol)
   Genes: 1715120_._3_._peg_._236

33. palmitoyl-lipoteichoic acid synthesis (n=24), linked, glucose substituted, EC 2.4.1.52
   24 UDP-glucose + Palmitoyllipoteichoic acid (n=24), linked, unsubstituted <-> 24 UDP + Palmitoyllipoteichoic acid (n=24), linked, glucose substituted  (cytosol)
   Genes: 1715120_._3_._peg_._1225 or 1715120_._3_._peg_._1226 or 1715120_._3_._peg_._192 or 1715120_._3_._peg_._193

34. FACOAL160(ISO), EC 6.2.1.3
   ATP + CoA + fa6 -> PPi + AMP + fa6coa  (cytosol)
   Genes: 1715120_._3_._peg_._389

35. 14-methyl-pentadecanoyl-ACP:[acyl-carrier-protein] transferase, EC 2.3.1.0
   CoA + 2 H+ + 14-methyl-pentadecanoyl-ACP <-> fa6coa + ACP  (cytosol)
   Genes: 1715120_._3_._peg_._1487

36. [Acyl-carrier-protein] acetyltransferase
   CoA + Myristoyl-ACP <-> Myristoyl-CoA + ACP  (cytosol)
   Genes: 1715120_._3_._peg_._1487

37. stearyl-ACP:[acyl-carrier-protein] transferase, EC 2.3.1.3
   CoA + H+ + Octodecanoyl-ACP <-> strcoa + ACP  (cytosol)
   Genes: 1715120_._3_._peg_._1487

38. 13-methyl-tetra-decanoyl-ACP:[acyl-carrier-protein] transferase, EC 2.3.1.0
   CoA + 2 H+ + 13-methyl-tetra-decanoyl-ACP <-> fa3coa + ACP  (cytosol)
   Genes: 1715120_._3_._peg_._1487

39. 2-methylbutanoyl-CoA:[acyl-carrier-protein] transferase, EC 2.3.1.0
   2-Methylbutyryl-CoA + ACP <-> CoA + H+ + 2-methylbutyryl-ACP  (cytosol)
   Genes: 1715120_._3_._peg_._1487

40. 4-methyl-3-oxo-hexanoyl-ACP:malonyl-[acyl-carrier-protein] C-acyltransferase (decarboxylating), EC 2.3.1.0
   Malonyl-acyl-carrierprotein- + 2-methylbutyryl-ACP -> CO2 + ACP + 4-methyl-3-oxo-hexanoyl-ACP  (cytosol)
   Genes: 1715120_._3_._peg_._1484 and 1715120_._3_._peg_._1489

41. 2-methylpropionyl-CoA:[acyl-carrier-protein] transferase, EC 2.3.1.0
   Isobutyryl-CoA + ACP <-> CoA + H+ + isobutyryl-ACP  (cytosol)
   Genes: 1715120_._3_._peg_._1487

42. 2-methylpropionyl-ACP:malonyl-[acyl-carrier-protein] C-acyltransferase (decarboxylating), EC 2.3.1.0
   Malonyl-acyl-carrierprotein- + isobutyryl-ACP -> CO2 + ACP + 4-methyl-3-oxo-pentanoyl-ACP  (cytosol)
   Genes: 1715120_._3_._peg_._1484 and 1715120_._3_._peg_._1489

43. 14-methyl-hexa-decanoyl-ACP:[acyl-carrier-protein] transferase, EC 2.3.1.0
   CoA + 2 H+ + 14-methyl-hexa-decanoyl-ACP <-> fa12coa + ACP  (cytosol)
   Genes: 1715120_._3_._peg_._1487

44. anteisoheptadecanoyl-1-acylglycerol-3-phosphate O-acyltransferase, EC 2.3.1.51
   fa12coa + 1-anteisoheptadecanoyl-sn-glycerol 3-phosphate -> CoA + H+ + 1,2-dianteisoheptadecanoyl-sn-glycerol 3-phosphate  (cytosol)

45. anteisoheptadecanoyl-Diacylglycerol kinase, EC 2.7.1.107
   ATP + 1,2-Dianteisoheptadecanoyl-sn-glycerol <-> ADP + 1,2-dianteisoheptadecanoyl-sn-glycerol 3-phosphate  (cytosol)
   Genes: 1715120_._3_._peg_._2493

46. anteisoheptadecanoyl-phosphatidate cytidylyltransferase, EC 2.7.7.41
   CTP + 1,2-dianteisoheptadecanoyl-sn-glycerol 3-phosphate <-> PPi + H+ + CDP-1,2-dianteisoheptadecanoylglycerol  (cytosol)
   Genes: 1715120_._3_._peg_._2437

47. anteisoheptadecanoyl-CDPdiacylglycerol:sn-glycerol-3-phosphate 3-phosphatidyltransferase, EC 2.7.8.5
   Glycerol-3-phosphate + CDP-1,2-dianteisoheptadecanoylglycerol <-> CMP + Dianteisoheptadecanoylphosphatidylglycerophosphate  (cytosol)
   Genes: 1715120_._3_._peg_._2794

48. anteisoheptadecanoyl-Phosphatidylglycerophosphate phosphohydrolase, EC 3.1.3.27
   H2O + Dianteisoheptadecanoylphosphatidylglycerophosphate -> Phosphate + H+ + Dianteisoheptadecanoylphosphatidylglycerol  (cytosol)

49. anteisoheptadecanoyl-cardiolipin synthase
   2 Dianteisoheptadecanoylphosphatidylglycerol -> Glycerol + Anteisoheptadecanoylcardiolipin (B. subtilis)  (cytosol)

50. Glycerophosphodiester phosphodiesterase (Glycerophosphoglycerol), EC 3.1.4.46
   H2O + Glycerophosphoglycerol <-> H+ + Glycerol-3-phosphate + Glycerol  (cytosol)
   Genes: 1715120_._3_._peg_._1038 or 1715120_._3_._peg_._2027 or 1715120_._3_._peg_._21

51. isopentadecanoyl-CDPdiacylglycerol:sn-glycerol-3-phosphate 3-phosphatidyltransferase, EC 2.7.8.5
   Glycerol-3-phosphate + CDP-1,2-diisopentadecanoylglycerol <-> CMP + Diisopentadecanoylphosphatidylglycerophosphate  (cytosol)
   Genes: 1715120_._3_._peg_._2794

52. anteisopentadecanoyl-CDPdiacylglycerol:sn-glycerol-3-phosphate 3-phosphatidyltransferase, EC 2.7.8.5
   Glycerol-3-phosphate + CDP-1,2-dianteisopentadecanoylglycerol <-> CMP + Dianteisopentadecanoylphosphatidylglycerophosphate  (cytosol)
   Genes: 1715120_._3_._peg_._2794

53. Phosphatidylglycerol synthase (n-C16:0), EC 2.7.8.5
   Glycerol-3-phosphate + CDP-1,2-dihexadecanoylglycerol <-> CMP + Phosphatidylglycerophosphate dihexadecanoyl  (cytosol)
   Genes: 1715120_._3_._peg_._2794

54. Phosphatidylglycerol synthase (n-C18:1), EC 2.7.8.5
   Glycerol-3-phosphate + CDP-1,2-dioctadec-11-enoylglycerol <-> CMP + Phosphatidylglycerophosphate dioctadec-11-enoyl  (cytosol)
   Genes: 1715120_._3_._peg_._2794

55. isohexadecanoyl-CDPdiacylglycerol:sn-glycerol-3-phosphate 3-phosphatidyltransferase, EC 2.7.8.5
   Glycerol-3-phosphate + CDP-1,2-diisohexadecanoylglycerol <-> CMP + Diisohexadecanoylphosphatidylglycerophosphate  (cytosol)
   Genes: 1715120_._3_._peg_._2794

56. glycerol-3-phosphate dehydrogenase (menaquinone-8), EC 1.1.99.5
   Glycerol-3-phosphate + Menaquinone 8 -> Glycerone-phosphate + Menaquinol 8  (cytosol)
   Genes: 1715120_._3_._peg_._2598

57. Phosphatidylglycerol synthase (n-C18:0), EC 2.7.8.5
   Glycerol-3-phosphate + CDP-1,2-dioctadecanoylglycerol <-> CMP + Phosphatidylglycerophosphate dioctadecanoyl  (cytosol)
   Genes: 1715120_._3_._peg_._2794

58. Phosphatidylglycerol synthase (n-C14:1), EC 2.7.8.5
   Glycerol-3-phosphate + CDP-1,2-ditetradec-7-enoylglycerol <-> CMP + Phosphatidylglycerophosphate ditetradec-7-enoyl  (cytosol)
   Genes: 1715120_._3_._peg_._2794

59. Phosphatidylglycerol synthase (n-C14:0), EC 2.7.8.5
   Glycerol-3-phosphate + CDP-1,2-ditetradecanoylglycerol <-> CMP + Phosphatidylglycerophosphate ditetradecanoyl  (cytosol)
   Genes: 1715120_._3_._peg_._2794

60. isoheptadecanoyl-CDPdiacylglycerol:sn-glycerol-3-phosphate 3-phosphatidyltransferase, EC 2.7.8.5
   Glycerol-3-phosphate + CDP-1,2-diisoheptadecanoylglycerol <-> CMP + Diisoheptadecanoylphosphatidylglycerophosphate  (cytosol)
   Genes: 1715120_._3_._peg_._2794

61. isoheptadecanoyl-Phosphatidylglycerophosphate phosphohydrolase, EC 3.1.3.27
   H2O + Diisoheptadecanoylphosphatidylglycerophosphate -> Phosphate + H+ + Diisoheptadecanoylphosphatidylglycerol  (cytosol)

62. isoheptadecanoyl-cardiolipin synthase
   2 Diisoheptadecanoylphosphatidylglycerol -> Glycerol + Isoheptadecanoylcardiolipin (B. subtilis)  (cytosol)

63. isotetradecanoyl-CDPdiacylglycerol:sn-glycerol-3-phosphate 3-phosphatidyltransferase, EC 2.7.8.5
   Glycerol-3-phosphate + CDP-1,2-diisotetradecanoylglycerol <-> CMP + Diisotetradecanoylphosphatidylglycerophosphate  (cytosol)
   Genes: 1715120_._3_._peg_._2794

64. Phosphatidylglycerol synthase (n-C12:0), EC 2.7.8.5
   Glycerol-3-phosphate + CDP-1,2-didodecanoylglycerol <-> CMP + Phosphatidylglycerophosphate didodecanoyl  (cytosol)
   Genes: 1715120_._3_._peg_._2794

65. Phosphatidylglycerol synthase (n-C16:1), EC 2.7.8.5
   Glycerol-3-phosphate + CDP-1,2-dihexadec-9-enoylglycerol <-> CMP + Phosphatidylglycerophosphate dihexadec-9-enoyl  (cytosol)
   Genes: 1715120_._3_._peg_._2794

66. isoheptadecanoyl-glycerol-3-phosphate O-acyltransferase, EC 2.3.1.15
   Glycerol-3-phosphate + fa11coa -> CoA + 1-isoheptadecanoyl-sn-glycerol 3-phosphate  (cytosol)

67. isoheptadecanoyl-1-acylglycerol-3-phosphate O-acyltransferase, EC 2.3.1.51
   fa11coa + 1-isoheptadecanoyl-sn-glycerol 3-phosphate -> CoA + H+ + 1,2-diisoheptadecanoyl-sn-glycerol 3-phosphate  (cytosol)

68. isoheptadecanoyl-Diacylglycerol kinase, EC 2.7.1.107
   ATP + 1,2-Diisoheptadecanoyl-sn-glycerol <-> ADP + 1,2-diisoheptadecanoyl-sn-glycerol 3-phosphate  (cytosol)
   Genes: 1715120_._3_._peg_._2493

69. isoheptadecanoyl-phosphatidate cytidylyltransferase, EC 2.7.7.41
   CTP + 1,2-diisoheptadecanoyl-sn-glycerol 3-phosphate <-> PPi + H+ + CDP-1,2-diisoheptadecanoylglycerol  (cytosol)
   Genes: 1715120_._3_._peg_._2437

70. isoheptadecanoyl-CDPdiacylglycerol-serine O-phosphatidyltransferase, EC 2.7.8.8
   L-Serine + CDP-1,2-diisoheptadecanoylglycerol -> CMP + 2 H+ + Diisoheptadecanoylphosphatidylserine  (cytosol)

71. isoheptadecanoyl-phosphatidylserine decarboxylase, EC 4.1.1.65
   2 H+ + Diisoheptadecanoylphosphatidylserine -> CO2 + Diisoheptadecanoylphosphatidylethanolamine  (cytosol)

72. Lysophospholipase L2 (2-acylglycerophosphotidate, n-C18:0), EC 3.1.1.5
   2 H+ + Glycerol-3-phosphate + ocdca -> H2O + 2-octadecanoyl-sn-glycerol 3-phosphate  (cytosol)

73. Phospholipase A1 (phosphatidate, n-C18:0) (periplasm), EC 3.1.1.32
   H+ + ocdca + 2-octadecanoyl-sn-glycerol 3-phosphate -> H2O + 1,2-dioctadecanoyl-sn-glycerol 3-phosphate  (cytosol)

74. CDP-diacylglycerol synthetase (n-C18:0), EC 2.7.7.41
   CTP + 1,2-dioctadecanoyl-sn-glycerol 3-phosphate <-> PPi + H+ + CDP-1,2-dioctadecanoylglycerol  (cytosol)
   Genes: 1715120_._3_._peg_._2437

75. diacylglycerol kinase (n-C18:0), EC 2.7.1.107
   ATP + 1,2-Diacyl-sn-glycerol dioctadecanoyl <-> ADP + 1,2-dioctadecanoyl-sn-glycerol 3-phosphate  (cytosol)
   Genes: 1715120_._3_._peg_._2493

76. anteisoheptadecanoyl-glycerol-3-phosphate O-acyltransferase, EC 2.3.1.15
   Glycerol-3-phosphate + fa12coa -> CoA + 1-anteisoheptadecanoyl-sn-glycerol 3-phosphate  (cytosol)

77. anteisoheptadecanoyl-CDPdiacylglycerol-serine O-phosphatidyltransferase, EC 2.7.8.8
   L-Serine + CDP-1,2-dianteisoheptadecanoylglycerol -> CMP + 2 H+ + Dianteisoheptadecanoylphosphatidylserine  (cytosol)

78. anteisoheptadecanoyl-phosphatidylserine decarboxylase, EC 4.1.1.65
   2 H+ + Dianteisoheptadecanoylphosphatidylserine -> CO2 + Dianteisoheptadecanoylphosphatidylethanolamine  (cytosol)

79. 12-methyl-tetra-decanoyl-ACP:[acyl-carrier-protein] transferase, EC 2.3.1.0
   CoA + 2 H+ + 12-methyl-tetra-decanoyl-ACP <-> fa4coa + ACP  (cytosol)
   Genes: 1715120_._3_._peg_._1487

80. 12-methyl-tridecanoyl-ACP:[acyl-carrier-protein] transferase, EC 2.3.1.0
   CoA + 2 H+ + 12-methyl-tridecanoyl-ACP <-> fa1coa + ACP  (cytosol)
   Genes: 1715120_._3_._peg_._1487

81. 15-methyl-hexa-decanoyl-ACP:[acyl-carrier-protein] transferase, EC 2.3.1.0
   CoA + 2 H+ + 15-methyl-hexa-decanoyl-ACP <-> fa11coa + ACP  (cytosol)
   Genes: 1715120_._3_._peg_._1487

82. 3-methylbutanoyl-CoA:[acyl-carrier-protein] transferase, EC 2.3.1.0
   Isovaleryl-CoA + ACP <-> CoA + H+ + isovaleryl-ACP  (cytosol)
   Genes: 1715120_._3_._peg_._1487

83. 3-methylbutanoyl-ACP:malonyl-[acyl-carrier-protein] C-acyltransferase (decarboxylating), EC 2.3.1.0
   Malonyl-acyl-carrierprotein- + isovaleryl-ACP -> CO2 + ACP + 5-methyl-3-oxo-hexanoyl-ACP  (cytosol)
   Genes: 1715120_._3_._peg_._1484 and 1715120_._3_._peg_._1489

84. 5-methyl-3-oxo-hexanoyl-ACP:NADP+ oxidoreductase, EC 1.1.1.0
   NADPH + H+ + 5-methyl-3-oxo-hexanoyl-ACP -> NADP + 5-methyl-3-hydroxy-hexanoyl-ACP  (cytosol)

85. 5-methyl-3-hydroxy-hexanoyl-ACP hydro-lyase, EC 4.2.1.0
   5-methyl-3-hydroxy-hexanoyl-ACP -> H2O + 5-methyl-trans-hex-2-enoyl-ACP  (cytosol)

86. 5-methyl-trans-hex-2-enoyl-ACP:NAD+ oxidoreductase (A-specific), EC 1.3.1.0
   NADH + H+ + 5-methyl-trans-hex-2-enoyl-ACP -> NAD + 5-methyl-hexanoyl-ACP  (cytosol)

87. 5-methyl-hexanoyl-ACP:malonyl-[acyl-carrier-protein] C-acyltransferase (decarboxylating), EC 2.3.1.0
   Malonyl-acyl-carrierprotein- + 5-methyl-hexanoyl-ACP -> CO2 + ACP + 7-methyl-3-oxo-octanoyl-ACP  (cytosol)
   Genes: 1715120_._3_._peg_._1484 and 1715120_._3_._peg_._1489

88. 7-methyl-3-oxo-octanoyl-ACP:NADP+ oxidoreductase, EC 1.1.1.0
   NADPH + H+ + 7-methyl-3-oxo-octanoyl-ACP -> NADP + 7-methyl-3-hydroxy-octanoyl-ACP  (cytosol)

89. 7-methyl-3-hydroxy-octanoyl-ACP hydro-lyase, EC 4.2.1.0
   7-methyl-3-hydroxy-octanoyl-ACP -> H2O + 7-methyl-trans-oct-2-enoyl-ACP  (cytosol)

90. 7-methyl-trans-oct-2-enoyl-ACP:NAD+ oxidoreductase (A-specific), EC 1.3.1.0
   NADH + H+ + 7-methyl-trans-oct-2-enoyl-ACP -> NAD + 7-methyl-octanoyl-ACP  (cytosol)

91. 7-methyl-octanoyl-ACP:malonyl-[acyl-carrier-protein] C-acyltransferase (decarboxylating), EC 2.3.1.0
   Malonyl-acyl-carrierprotein- + 7-methyl-octanoyl-ACP -> CO2 + ACP + 9-methyl-3-oxo-decanoyl-ACP  (cytosol)
   Genes: 1715120_._3_._peg_._1484 and 1715120_._3_._peg_._1489

92. 9-methyl-3-oxo-decanoyl-ACP:NADP+ oxidoreductase, EC 1.1.1.0
   NADPH + H+ + 9-methyl-3-oxo-decanoyl-ACP -> NADP + 9-methyl-3-hydroxy-decanoyl-ACP  (cytosol)

93. 9-methyl-3-hydroxy-decanoyl-ACP hydro-lyase, EC 4.2.1.0
   9-methyl-3-hydroxy-decanoyl-ACP -> H2O + 9-methyl-trans-dec-2-enoyl-ACP  (cytosol)

94. 9-methyl-trans-dec-2-enoyl-ACP:NAD+ oxidoreductase (A-specific), EC 1.3.1.0
   NADH + H+ + 9-methyl-trans-dec-2-enoyl-ACP -> NAD + 9-methyl-decanoyl-ACP  (cytosol)

95. 9-methyl-decanoyl-ACP:malonyl-[acyl-carrier-protein] C-acyltransferase (decarboxylating), EC 2.3.1.0
   Malonyl-acyl-carrierprotein- + 9-methyl-decanoyl-ACP -> CO2 + ACP + 11-methyl-3-oxo-dodecanoyl-ACP  (cytosol)
   Genes: 1715120_._3_._peg_._1484 and 1715120_._3_._peg_._1489

96. 11-methyl-3-oxo-dodecanoyl-ACP:NADP+ oxidoreductase, EC 1.1.1.0
   NADPH + H+ + 11-methyl-3-oxo-dodecanoyl-ACP -> NADP + 11-methyl-3-hydroxy-dodecanoyl-ACP  (cytosol)

97. 11-methyl-3-hydroxy-dodecanoyl-ACP hydro-lyase, EC 4.2.1.0
   11-methyl-3-hydroxy-dodecanoyl-ACP -> H2O + 11-methyl-trans-dodec-2-enoyl-ACP  (cytosol)

98. 11-methyl-trans-dodec-2-enoyl-ACP:NAD+ oxidoreductase (A-specific), EC 1.3.1.0
   NADH + H+ + 11-methyl-trans-dodec-2-enoyl-ACP -> NAD + 11-methyl-dodecanoyl-ACP  (cytosol)

99. 11-methyl-dodecanoyl-ACP:malonyl-[acyl-carrier-protein] C-acyltransferase (decarboxylating), EC 2.3.1.0
   Malonyl-acyl-carrierprotein- + 11-methyl-dodecanoyl-ACP -> CO2 + ACP + 13-methyl-3-oxo-tetra-decanoyl-ACP  (cytosol)
   Genes: 1715120_._3_._peg_._1484 and 1715120_._3_._peg_._1489

100. 13-methyl-3-oxo-tetra-decanoyl-ACP:NADP+ oxidoreductase, EC 1.1.1.0
   NADPH + H+ + 13-methyl-3-oxo-tetra-decanoyl-ACP -> NADP + 13-methyl-3-hydroxy-tetra-decanoyl-ACP  (cytosol)

101. 13-methyl-3-hydroxy-tetra-decanoyl-ACP hydro-lyase, EC 4.2.1.0
   13-methyl-3-hydroxy-tetra-decanoyl-ACP -> H2O + 13-methyl-trans-tetra-dec-2-enoyl-ACP  (cytosol)

102. 13-methyl-trans-tetra-dec-2-enoyl-ACP:NAD+ oxidoreductase (A-specific), EC 1.3.1.0
   NADH + H+ + 13-methyl-trans-tetra-dec-2-enoyl-ACP -> NAD + 13-methyl-tetra-decanoyl-ACP  (cytosol)

103. 13-methyl-tetra-decanoyl-ACP:malonyl-[acyl-carrier-protein] C-acyltransferase (decarboxylating), EC 2.3.1.0
   Malonyl-acyl-carrierprotein- + 13-methyl-tetra-decanoyl-ACP -> CO2 + ACP + 15-methyl-3-oxo-hexa-decanoyl-ACP  (cytosol)
   Genes: 1715120_._3_._peg_._1484 and 1715120_._3_._peg_._1489

104. 15-methyl-3-oxo-hexa-decanoyl-ACP:NADP+ oxidoreductase, EC 1.1.1.0
   NADPH + H+ + 15-methyl-3-oxo-hexa-decanoyl-ACP -> NADP + 15-methyl-3-hydroxy-hexa-decanoyl-ACP  (cytosol)

105. 15-methyl-3-hydroxy-hexa-decanoyl-ACP hydro-lyase, EC 4.2.1.0
   15-methyl-3-hydroxy-hexa-decanoyl-ACP -> H2O + 15-methyl-trans-hexa-dec-2-enoyl-ACP  (cytosol)

106. 15-methyl-trans-hexa-dec-2-enoyl-ACP:NAD+ oxidoreductase (A-specific), EC 1.3.1.0
   NADH + H+ + 15-methyl-trans-hexa-dec-2-enoyl-ACP -> NAD + 15-methyl-hexa-decanoyl-ACP  (cytosol)

107. 4-methyl-3-oxo-hexanoyl-ACP:NADP+ oxidoreductase, EC 1.1.1.0
   NADPH + H+ + 4-methyl-3-oxo-hexanoyl-ACP -> NADP + 4-methyl-3-hydroxy-hexanoyl-ACP  (cytosol)

108. 4-methyl-3-hydroxy-hexanoyl-ACP hydro-lyase, EC 4.2.1.0
   4-methyl-3-hydroxy-hexanoyl-ACP -> H2O + 4-methyl-trans-hex-2-enoyl-ACP  (cytosol)

109. 4-methyl-trans-hex-2-enoyl-ACP:NAD+ oxidoreductase (A-specific), EC 1.3.1.0
   NADH + H+ + 4-methyl-trans-hex-2-enoyl-ACP -> NAD + 4-methyl-hexanoyl-ACP  (cytosol)

110. 4-methyl-hexanoyl-ACP:malonyl-[acyl-carrier-protein] C-acyltransferase (decarboxylating), EC 2.3.1.0
   Malonyl-acyl-carrierprotein- + 4-methyl-hexanoyl-ACP -> CO2 + ACP + 6-methyl-3-oxo-octanoyl-ACP  (cytosol)
   Genes: 1715120_._3_._peg_._1484 and 1715120_._3_._peg_._1489

111. 6-methyl-3-oxo-octanoyl-ACP:NADP+ oxidoreductase, EC 1.1.1.0
   NADPH + H+ + 6-methyl-3-oxo-octanoyl-ACP -> NADP + 6-methyl-3-hydroxy-octanoyl-ACP  (cytosol)

112. 6-methyl-3-hydroxy-octanoyl-ACP hydro-lyase, EC 4.2.1.0
   6-methyl-3-hydroxy-octanoyl-ACP -> H2O + 6-methyl-trans-oct-2-enoyl-ACP  (cytosol)

113. 6-methyl-trans-oct-2-enoyl-ACP:NAD+ oxidoreductase (A-specific), EC 1.3.1.0
   NADH + H+ + 6-methyl-trans-oct-2-enoyl-ACP -> NAD + 6-methyl-octanoyl-ACP  (cytosol)

114. 6-methyl-octanoyl-ACP:malonyl-[acyl-carrier-protein] C-acyltransferase (decarboxylating), EC 2.3.1.0
   Malonyl-acyl-carrierprotein- + 6-methyl-octanoyl-ACP -> CO2 + ACP + 8-methyl-3-oxo-decanoyl-ACP  (cytosol)
   Genes: 1715120_._3_._peg_._1484 and 1715120_._3_._peg_._1489

115. 8-methyl-3-oxo-decanoyl-ACP:NADP+ oxidoreductase, EC 1.1.1.0
   NADPH + H+ + 8-methyl-3-oxo-decanoyl-ACP -> NADP + 8-methyl-3-hydroxy-decanoyl-ACP  (cytosol)

116. 8-methyl-3-hydroxy-decanoyl-ACP hydro-lyase, EC 4.2.1.0
   8-methyl-3-hydroxy-decanoyl-ACP -> H2O + 8-methyl-trans-dec-2-enoyl-ACP  (cytosol)

117. 8-methyl-trans-dec-2-enoyl-ACP:NAD+ oxidoreductase (A-specific), EC 1.3.1.0
   NADH + H+ + 8-methyl-trans-dec-2-enoyl-ACP -> NAD + 8-methyl-decanoyl-ACP  (cytosol)

118. 8-methyl-decanoyl-ACP:malonyl-[acyl-carrier-protein] C-acyltransferase (decarboxylating), EC 2.3.1.0
   Malonyl-acyl-carrierprotein- + 8-methyl-decanoyl-ACP -> CO2 + ACP + 10-methyl-3-oxo-dodecanoyl-ACP  (cytosol)
   Genes: 1715120_._3_._peg_._1484 and 1715120_._3_._peg_._1489

119. 10-methyl-3-oxo-dodecanoyl-ACP:NADP+ oxidoreductase, EC 1.1.1.0
   NADPH + H+ + 10-methyl-3-oxo-dodecanoyl-ACP -> NADP + 10-methyl-3-hydroxy-dodecanoyl-ACP  (cytosol)

120. 10-methyl-3-hydroxy-dodecanoyl-ACP hydro-lyase, EC 4.2.1.0
   10-methyl-3-hydroxy-dodecanoyl-ACP -> H2O + 10-methyl-trans-dodec-2-enoyl-ACP  (cytosol)

121. 10-methyl-trans-dodec-2-enoyl-ACP:NAD+ oxidoreductase (A-specific), EC 1.3.1.0
   NADH + H+ + 10-methyl-trans-dodec-2-enoyl-ACP -> NAD + 10-methyl-dodecanoyl-ACP  (cytosol)

122. 10-methyl-dodecanoyl-ACP:malonyl-[acyl-carrier-protein] C-acyltransferase (decarboxylating), EC 2.3.1.0
   Malonyl-acyl-carrierprotein- + 10-methyl-dodecanoyl-ACP -> CO2 + ACP + 12-methyl-3-oxo-tetra-decanoyl-ACP  (cytosol)
   Genes: 1715120_._3_._peg_._1484 and 1715120_._3_._peg_._1489

123. 12-methyl-3-oxo-tetra-decanoyl-ACP:NADP+ oxidoreductase, EC 1.1.1.0
   NADPH + H+ + 12-methyl-3-oxo-tetra-decanoyl-ACP -> NADP + 12-methyl-3-hydroxy-tetra-decanoyl-ACP  (cytosol)

124. 12-methyl-3-hydroxy-tetra-decanoyl-ACP hydro-lyase, EC 4.2.1.0
   12-methyl-3-hydroxy-tetra-decanoyl-ACP -> H2O + 12-methyl-trans-tetra-dec-2-enoyl-ACP  (cytosol)

125. 12-methyl-trans-tetra-dec-2-enoyl-ACP:NAD+ oxidoreductase (A-specific), EC 1.3.1.0
   NADH + H+ + 12-methyl-trans-tetra-dec-2-enoyl-ACP -> NAD + 12-methyl-tetra-decanoyl-ACP  (cytosol)

126. 12-methyl-tetra-decanoyl-ACP:malonyl-[acyl-carrier-protein] C-acyltransferase (decarboxylating), EC 2.3.1.0
   Malonyl-acyl-carrierprotein- + 12-methyl-tetra-decanoyl-ACP -> CO2 + ACP + 14-methyl-3-oxo-hexa-decanoyl-ACP  (cytosol)
   Genes: 1715120_._3_._peg_._1484 and 1715120_._3_._peg_._1489

127. 14-methyl-3-oxo-hexa-decanoyl-ACP:NADP+ oxidoreductase, EC 1.1.1.0
   NADPH + H+ + 14-methyl-3-oxo-hexa-decanoyl-ACP -> NADP + 14-methyl-3-hydroxy-hexa-decanoyl-ACP  (cytosol)

128. 14-methyl-3-hydroxy-hexa-decanoyl-ACP hydro-lyase, EC 4.2.1.0
   14-methyl-3-hydroxy-hexa-decanoyl-ACP -> H2O + 14-methyl-trans-hexa-dec-2-enoyl-ACP  (cytosol)

129. 14-methyl-trans-hexa-dec-2-enoyl-ACP:NAD+ oxidoreductase (A-specific), EC 1.3.1.0
   NADH + H+ + 14-methyl-trans-hexa-dec-2-enoyl-ACP -> NAD + 14-methyl-hexa-decanoyl-ACP  (cytosol)

130. DNA replication
   -> DNA replication  (cytosol)
   Genes: (1715120_._3_._peg_._1601 or 1715120_._3_._peg_._1603 or 1715120_._3_._peg_._300) and 1715120_._3_._peg_._1090 and 1715120_._3_._peg_._1280 and 1715120_._3_._peg_._1281 and 1715120_._3_._peg_._1290 and 1715120_._3_._peg_._1311 and 1715120_._3_._peg_._1322 and 1715120_._3_._peg_._1323 and 1715120_._3_._peg_._1330 and 1715120_._3_._peg_._1605 and 1715120_._3_._peg_._1606 and 1715120_._3_._peg_._1609 and 1715120_._3_._peg_._1610 and 1715120_._3_._peg_._2067 and 1715120_._3_._peg_._2946 and 1715120_._3_._peg_._722 and 1715120_._3_._peg_._743 and 1715120_._3_._peg_._85 and 1715120_._3_._peg_._91

131. ATP:guanidinoethyyl-methyl-phosphate phosphotransferase, EC 2.7.3.7
   ATP + Guanidinoethyl methyl phosphate <-> ADP + H+ + N'-Phosphoguanidinoethyl methyl phosphate  (cytosol)
   Genes: 1715120_._3_._peg_._3030

132. ATP:D-ribose-5-phosphate 1-phosphotransferase, EC 2.7.1.18
   ATP + H+ + ribose-5-phosphate <-> ADP + Ribose 1,5-bisphosphate  (cytosol)
   Genes: 1715120_._3_._peg_._1672

133. isopentadecanoyl-lipoteichoic acid synthesis (n=24), linked, glucose substituted, EC 2.4.1.52
   24 UDP-glucose + Isopentadecanoyllipoteichoic acid (n=24), linked, unsubstituted <-> 24 UDP + Isopentadecanoyllipoteichoic acid (n=24), linked, glucose substituted  (cytosol)
   Genes: 1715120_._3_._peg_._1225 or 1715120_._3_._peg_._1226 or 1715120_._3_._peg_._192 or 1715120_._3_._peg_._193

134. rxn03463, EC 2.4.99.8
   CMP-N-acetylneuraminate + GT1a <-> CMP + H+ + GQ1  (cytosol)
   Genes: 1715120_._3_._peg_._713

135. Acylneuraminyl hydrolase, EC 3.2.1.18
   Neu5Ac + GT1b <-> H2O + GQ1  (cytosol)
   Genes: 1715120_._3_._peg_._2640 or 1715120_._3_._peg_._887

136. Lactose galactohydrolase, EC 3.2.1.108, 3.2.1.23
   H2O + LACT <-> D-Glucose + Galactose  (cytosol)
   Genes: 1715120_._3_._peg_._187 or 1715120_._3_._peg_._187

137. Maltodextrin glucosidase (maltopentaose)
   H2O + Maltopentaose <-> D-Glucose + Maltotetraose  (cytosol)
   Genes: 1715120_._3_._peg_._2118 or 1715120_._3_._peg_._590

138. D-Glucose-1-phosphate:D-glucose-1-phosphate 6-phosphotransferase, EC 2.7.1.41
   2 H+ + 2 Glucose-1-phosphate <-> D-Glucose + D-glucose-1,6-biphosphate  (cytosol)
   Genes: 1715120_._3_._peg_._1557 or 1715120_._3_._peg_._564

139. Maltodextrin glucosidase (maltohexaose)
   H2O + Maltohexaose <-> D-Glucose + Maltopentaose  (cytosol)
   Genes: 1715120_._3_._peg_._2118 or 1715120_._3_._peg_._590

140. Maltodextrin glucosidase (maltotetraose)
   H2O + Maltotetraose <-> D-Glucose + Amylotriose  (cytosol)
   Genes: 1715120_._3_._peg_._2118 or 1715120_._3_._peg_._590

141. D-glucose aldose-ketose-isomerase, EC 5.3.1.5
   D-Glucose <-> D-Fructose  (cytosol)
   Genes: 1715120_._3_._peg_._1641 or 1715120_._3_._peg_._3017

142. Maltodextrin glucosidase (maltoheptaose)
   H2O + Maltoheptaose <-> D-Glucose + Maltohexaose  (cytosol)
   Genes: 1715120_._3_._peg_._2118 or 1715120_._3_._peg_._590

143. beta-glucosidase (methyl-alpha-D-glucoside), EC 3.2.1.21
   H2O + alpha-Methyl-D-glucoside <-> D-Glucose + Methanol  (cytosol)
   Genes: 1715120_._3_._peg_._2640 or 1715120_._3_._peg_._887

144. beta-glucosidase, EC 3.2.1.21
   H2O + beta-Methylglucoside <-> D-Glucose + Methanol  (cytosol)
   Genes: 1715120_._3_._peg_._2640 or 1715120_._3_._peg_._887

145. Gal-beta1->3GalNAc-beta1->4Gal-beta1->4Glc-beta1->1'Cer galactohydrolase, EC 3.2.1.23
   H2O + GA1 <-> Galactose + GA2  (cytosol)
   Genes: 1715120_._3_._peg_._187

146. rxn06752, EC 3.2.1.18
   H2O + GM2 <-> Neu5Ac + GA2  (cytosol)
   Genes: 1715120_._3_._peg_._2640 or 1715120_._3_._peg_._887

147. rxn06394, EC 3.2.1.18
   Neu5Ac + LacCer <-> H2O + GM3  (cytosol)
   Genes: 1715120_._3_._peg_._2640 or 1715120_._3_._peg_._887

148. rxn03467, EC 3.2.1.18
   H2O + GT1b <-> Neu5Ac + GD1b  (cytosol)
   Genes: 1715120_._3_._peg_._2640 or 1715120_._3_._peg_._887

149. rxn06760, EC 3.2.1.18
   Neu5Ac + GM1 <-> H2O + GD1a  (cytosol)
   Genes: 1715120_._3_._peg_._2640 or 1715120_._3_._peg_._887

150. rxn03185, EC 2.4.99.8
   CMP-N-acetylneuraminate + GD1a <-> CMP + H+ + GT1b  (cytosol)
   Genes: 1715120_._3_._peg_._713

151. rxn06759, EC 2.4.99.8
   CMP-N-acetylneuraminate + GM1 <-> CMP + H+ + GD1b  (cytosol)
   Genes: 1715120_._3_._peg_._713

152. ATP:nucleoside-phosphate phosphotransferase, EC 2.7.4.4
   ATP + Nucleoside phosphate <-> ADP + NDP  (cytosol)
   Genes: 1715120_._3_._peg_._719

153. myristoyl-lipoteichoic acid synthesis (n=24), unlinked, D-alanine substituted
   24 ATP + 24 D-Alanine + Myristoyllipoteichoic acid (n=24), linked, unsubstituted -> 24 PPi + 24 AMP + 50 H+ + Myristoyllipoteichoic acid (n=24), linked, D-alanine substituted  (cytosol)
   Genes: 1715120_._3_._peg_._2736